D-Galactose in Faecalibacterium prausnitzii
Subsystem of Faecalibacterium prausnitzii A2-165 (SysBioChalmers/GEM2CB_model), a genome-scale metabolic model of Faecalibacterium prausnitzii. It holds 4 reactions and 7 genes.

1. D-galactose transport via ABC system (periplasm), EC 3.6.3.17
   ATP_C10H16N5O13P3 [cytosol] + H2O_H2O [cytosol] + D-Galactose_C6H12O6 [extraorganism] -> ADP_C10H15N5O10P2 [cytosol] + H+ [cytosol] + Phosphate_H3O4P [cytosol] + D-Galactose_C6H12O6 [cytosol]
   Genes: FAEPRAA2165_01139 and FAEPRAA2165_01137 and FAEPRAA2165_01138 and FAEPRAA2165_01139

2. galactokinase, EC 2.7.1.6
   ATP_C10H16N5O13P3 + D-Galactose_C6H12O6 <-> ADP_C10H15N5O10P2 + H+ + alpha-D-Galactose 1-phosphate_C6H13O9P  (cytosol)
   Genes: FAEPRAA2165_00770 and FAEPRAA2165_02043

3. UDPglucose--hexose-1-phosphate uridylyltransferase, EC 2.7.7.12
   UDPglucose_C15H24N2O17P2 + alpha-D-Galactose 1-phosphate_C6H13O9P <-> D-Glucose 1-phosphate_C6H13O9P + UDPgalactose_C15H24N2O17P2  (cytosol)
   Genes: FAEPRAA2165_00771

4. UDPglucose 4-epimerase, EC 5.1.3.2
   UDPglucose_C15H24N2O17P2 <-> UDPgalactose_C15H24N2O17P2  (cytosol)
   Genes: FAEPRAA2165_00216

Genes: FAEPRAA2165_01139, FAEPRAA2165_01137, FAEPRAA2165_01138, FAEPRAA2165_00770, FAEPRAA2165_02043, FAEPRAA2165_00771, FAEPRAA2165_00216